Drug metabolism in Mus musculus (part 3 of 4)
Subsystem of Mus musculus (SchroederLabWSU/ecMMU1868-TPS), a genome-scale metabolic model of Mus musculus. It holds 566 reactions and 65 genes.

reaction | equation | compartment | EC | gene rule | PMID
6OHFVSGLUitr | 6-hydroxy-fluvastatin-glucuronide [cytoplasm] <=> 6-hydroxy-fluvastatin-glucuronide [endoplasmic_reticulum] | several | - | - | -
5OHFVSitr | 5-hydroxy-fluvastatin [endoplasmic_reticulum] <=> 5-hydroxy-fluvastatin [cytoplasm] | several | - | - | -
Efflux of 5-hydroxy-fluvastatin into bile for excretion into faeces | 5-hydroxy-fluvastatin [cytoplasm] + Adenosine Triphosphate [cytoplasm] + Water [cytoplasm] => 5-hydroxy-fluvastatin [extracellular] + Adenosine Diphosphate [cytoplasm] + Proton [cytoplasm] + Orthophosphate [cytoplasm] | several | - | - | -
Oxidation of fluvastatin to 6-hydroxy-fluvastatin in hepatocytes | fluvastatin + Proton + Nicotinamide Adenine Dinucleotide Phosphate - Reduced + Oxygen => 6-hydroxy-fluvastatin + Water + Nicotinamide Adenine Dinucleotide Phosphate | endoplasmic_reticulum | - | Cyp2c66 or Cyp2c65 | -
6OHFVSitr | 6-hydroxy-fluvastatin [cytoplasm] <=> 6-hydroxy-fluvastatin [endoplasmic_reticulum] | several | - | - | -
Glucuronidation of fluvastatin | fluvastatin + Uridine-5'-Diphosphate-Glucuronate => fluvstatin-glucuronide + Proton + Uridine Diphosphate | endoplasmic_reticulum | - | - | -
Spontaneous conversion of glucuronide to trans-lactone-fluvastatin in hepatocytes | fluvstatin-glucuronide => D-Glucuronate + trans-lactone-fluvastatin | endoplasmic_reticulum | - | - | -
Hydrolysis of lactone to fluvastatin in hepatocytes | Water + trans-lactone-fluvastatin => fluvastatin | endoplasmic_reticulum | - | - | -
TLACFVSitr | trans-lactone-fluvastatin [endoplasmic_reticulum] <=> trans-lactone-fluvastatin [cytoplasm] | several | - | - | -
Exit of trans-lactone-fluvastatin into hepatic vein for excretion in urine | trans-lactone-fluvastatin [cytoplasm] <=> trans-lactone-fluvastatin [extracellular] | several | - | - | -
Uptake of pitavastatin by enterocytes | Bicarbonate [cytoplasm] + pitavastatin [extracellular] <=> Bicarbonate [extracellular] + pitavastatin [cytoplasm] | several | - | Slco1a5 or Slco2b1 | -
Uptake of pravastatin by enterocytes | Bicarbonate [cytoplasm] + pravastatin [extracellular] <=> Bicarbonate [extracellular] + pravastatin [cytoplasm] | several | - | Slco2b1 | -
Uptake of rosuvastatin by enterocytes | Bicarbonate [cytoplasm] + rosuvastatin [extracellular] <=> Bicarbonate [extracellular] + rosuvastatin [cytoplasm] | several | - | Slco1a5 or Slco2b1 | -
Uptake of simvastatin by hepatocytes | Bicarbonate [cytoplasm] + simvastatin lactone form [extracellular] <=> Bicarbonate [extracellular] + simvastatin lactone form [cytoplasm] | several | - | Slco2b1 | -
Efflux of simvastatin by P-gp from the enterocytes into lumen | Adenosine Triphosphate [cytoplasm] + Water [cytoplasm] + simvastatin lactone form [cytoplasm] => Adenosine Diphosphate [cytoplasm] + Proton [cytoplasm] + Orthophosphate [cytoplasm] + simvastatin lactone form [extracellular] | several | - | Abcb1b | -
Uptake of simvastatin by enterocytes | simvastatin lactone form [extracellular] <=> simvastatin lactone form [cytoplasm] | several | - | - | -
Conversion of simvastatin pro-drug to active form | Water + simvastatin lactone form => Proton + simvastatin dihydroxy acid form | cytoplasm | - | Pon3 | -
Efflux of simvastatin dihydroxy acid form into bile | Adenosine Triphosphate [cytoplasm] + Water [cytoplasm] + simvastatin dihydroxy acid form [cytoplasm] => Adenosine Diphosphate [cytoplasm] + Proton [cytoplasm] + Orthophosphate [cytoplasm] + simvastatin dihydroxy acid form [extracellular] | several | - | Abcb1b | -
Efflux of simvastatin dihydroxy acid form into hepatic vein | simvastatin dihydroxy acid form [cytoplasm] <=> simvastatin dihydroxy acid form [extracellular] | several | - | - | -
Conversion of open acid form to lactone form of simvastatin | Adenosine Triphosphate + simvastatin dihydroxy acid form => Adenosine Monophosphate + Diphosphate + simvastatin lactone form | cytoplasm | - | - | -
SMVitr | simvastatin lactone form [cytoplasm] <=> simvastatin lactone form [endoplasmic_reticulum] | several | - | - | -
Formation of 3,5-dihydrodoil simvastatin | Proton + Nicotinamide Adenine Dinucleotide Phosphate - Reduced + Oxygen + simvastatin lactone form => 3',5'-dihydrodiol-simvastatin-lactone form + Nicotinamide Adenine Dinucleotide Phosphate | endoplasmic_reticulum | - | Cyp3a25 or Cyp3a13 or Cyp3a16 or Cyp3a44 or Cyp3a11 or Cyp3a59 or Cyp3a57 or Cyp3a41b or Cyp3a41a or Cyp2c38 or Cyp2c29 or Cyp2c39 or Cyp2d22 | -
35DSMVitr | 3',5'-dihydrodiol-simvastatin-lactone form [endoplasmic_reticulum] <=> 3',5'-dihydrodiol-simvastatin-lactone form [cytoplasm] | several | - | - | -
Efflux of 3,5-dihydrodiol-simvastatin-lactone form into bile | 3',5'-dihydrodiol-simvastatin-lactone form [cytoplasm] + Adenosine Triphosphate [cytoplasm] + Water [cytoplasm] => 3',5'-dihydrodiol-simvastatin-lactone form [extracellular] + Adenosine Diphosphate [cytoplasm] + Proton [cytoplasm] + Orthophosphate [cytoplasm] | several | - | - | -
Oxidation of simvastatin to 6-beta-hydroxy simvastatin | Proton + Nicotinamide Adenine Dinucleotide Phosphate - Reduced + Oxygen + simvastatin lactone form => 6'-beta-hydroxy simvastatin lactone + Water + Nicotinamide Adenine Dinucleotide Phosphate | endoplasmic_reticulum | - | Cyp3a25 or Cyp3a13 or Cyp3a16 or Cyp3a44 or Cyp3a11 or Cyp3a59 or Cyp3a57 or Cyp3a41b or Cyp3a41a or Cyp2c38 or Cyp2c29 or Cyp2c39 or Cyp2d22 | -
Acid catalyzed rearrangement of 6-beta-hydroxy-simvastatin to 3-hydroxy simvastatin | 6'-beta-hydroxy simvastatin lactone => 3'-hydroxy-simvastatin-lactone form | endoplasmic_reticulum | - | Cyp3a25 or Cyp3a13 or Cyp3a16 or Cyp3a44 or Cyp3a11 or Cyp3a59 or Cyp3a57 or Cyp3a41b or Cyp3a41a or Cyp2c38 or Cyp2c29 or Cyp2c39 or Cyp2d22 | -
3HSMVitr | 3'-hydroxy-simvastatin-lactone form [endoplasmic_reticulum] <=> 3'-hydroxy-simvastatin-lactone form [cytoplasm] | several | - | - | -
Conversion of 3-hydroxy simvastatin lactone to acid form | 3'-hydroxy-simvastatin-lactone form + Water => 3'-hydroxy-simvastatin-acid form + Proton | cytoplasm | - | Pon3 | -
Efflux of 3-hydroxy-simvastatin-acid form into bile | 3'-hydroxy-simvastatin-acid form [cytoplasm] + Adenosine Triphosphate [cytoplasm] + Water [cytoplasm] => 3'-hydroxy-simvastatin-acid form [extracellular] + Adenosine Diphosphate [cytoplasm] + Proton [cytoplasm] + Orthophosphate [cytoplasm] | several | - | - | -
6HSMVitr | 6'-beta-hydroxy simvastatin lactone [endoplasmic_reticulum] <=> 6'-beta-hydroxy simvastatin lactone [cytoplasm] | several | - | - | -
Conversion of 6-beta-hydroxy simvastatin lactone to acid form | 6'-beta-hydroxy simvastatin lactone + Water => 6'-beta-hydroxy simvastatin acid + Proton | cytoplasm | - | Pon3 | -
Efflux of 6-beta-hydroxy simvastatin acid into bile | 6'-beta-hydroxy simvastatin acid [cytoplasm] + Adenosine Triphosphate [cytoplasm] + Water [cytoplasm] => 6'-beta-hydroxy simvastatin acid [extracellular] + Adenosine Diphosphate [cytoplasm] + Proton [cytoplasm] + Orthophosphate [cytoplasm] | several | - | - | -
Oxidation of simvastatin to 6-exomethylene lactone form | Proton + Nicotinamide Adenine Dinucleotide Phosphate - Reduced + Oxygen + simvastatin lactone form => 6'-exomethylene-simvastatin-lactone form + 2 Water + Nicotinamide Adenine Dinucleotide Phosphate | endoplasmic_reticulum | - | Cyp3a25 or Cyp3a13 or Cyp3a16 or Cyp3a44 or Cyp3a11 or Cyp3a59 or Cyp3a57 or Cyp3a41b or Cyp3a41a or Cyp2c38 or Cyp2c29 or Cyp2c39 or Cyp2d22 | -
Oxidation of 6-exomethylene simvastatin to 6-beta-hydroxy carboxy simvastatin lactone form | 6'-exomethylene-simvastatin-lactone form + Nicotinamide Adenine Dinucleotide Phosphate - Reduced + 2 Oxygen => 6'-beta-carboxy-simvastatin-lactone form + Hydrogen Peroxide + Nicotinamide Adenine Dinucleotide Phosphate | endoplasmic_reticulum | - | Cyp3a25 or Cyp3a13 or Cyp3a16 or Cyp3a44 or Cyp3a11 or Cyp3a59 or Cyp3a57 or Cyp3a41b or Cyp3a41a or Cyp2c38 or Cyp2c29 or Cyp2c39 or Cyp2d22 | -
6CSMVitr | 6'-beta-carboxy-simvastatin-lactone form [cytoplasm] <=> 6'-beta-carboxy-simvastatin-lactone form [endoplasmic_reticulum] | several | - | - | -
Oxidation of 6-exomethylene simvastatin to 6-beta-hydroxy methyl simvastatin | 6'-exomethylene-simvastatin-lactone form + Water + Proton + Nicotinamide Adenine Dinucleotide Phosphate - Reduced + Oxygen => 6'-beta-hydroxy-methyl-simvastatin-lactone form + Hydrogen Peroxide + Nicotinamide Adenine Dinucleotide Phosphate | endoplasmic_reticulum | - | Cyp3a25 or Cyp3a13 or Cyp3a16 or Cyp3a44 or Cyp3a11 or Cyp3a59 or Cyp3a57 or Cyp3a41b or Cyp3a41a or Cyp2c38 or Cyp2c29 or Cyp2c39 or Cyp2d22 | -
6HMSMVitr | 6'-beta-hydroxy-methyl-simvastatin-lactone form [cytoplasm] <=> 6'-beta-hydroxy-methyl-simvastatin-lactone form [endoplasmic_reticulum] | several | - | - | -
SMVACIDitr | simvastatin dihydroxy acid form [cytoplasm] <=> simvastatin dihydroxy acid form [endoplasmic_reticulum] | several | - | - | -
Glucuronidation of the open acid form of simvastatin | simvastatin dihydroxy acid form + Uridine-5'-Diphosphate-Glucuronate => simvastatin-acyl-glucuronide + Uridine Diphosphate | endoplasmic_reticulum | - | Ugt1a1 or Ugt1a2 | -
Beta-glucuronidation of simvastatin-acyl-glucuronide to simvastatin dihydroxy acid form | Water + simvastatin-acyl-glucuronide => D-Glucuronate + Proton + simvastatin dihydroxy acid form | endoplasmic_reticulum | - | Gusb | -
Spontaneous conversion of glucuronide to lactone form of simvastatin | simvastatin-acyl-glucuronide => D-Glucuronate + simvastatin lactone form | endoplasmic_reticulum | - | - | -
Efflux of rosuvastatin by BCRP from the enterocytes into lumen | Adenosine Triphosphate [cytoplasm] + Water [cytoplasm] + rosuvastatin [cytoplasm] => Adenosine Diphosphate [cytoplasm] + Proton [cytoplasm] + Orthophosphate [cytoplasm] + rosuvastatin [extracellular] | several | - | Abcg2 | -
Exit of rosuvastatin into hepatic vein | rosuvastatin [cytoplasm] <=> rosuvastatin [extracellular] | several | - | - | -
RSVitr | rosuvastatin [cytoplasm] <=> rosuvastatin [endoplasmic_reticulum] | several | - | - | -
Glucuronidation of rosuvastatin in hepatocytes | rosuvastatin + 2 Uridine-5'-Diphosphate-Glucuronate => rosuvastatin-glucuronide + 2 Uridine Diphosphate | endoplasmic_reticulum | - | - | -
Spontaneous conversion to rosuvastatin-5S-lactone in hepatocytes | rosuvastatin-glucuronide => 2 D-Glucuronate + rosuvastatin-5S-lactone | endoplasmic_reticulum | - | - | -
RSVLACitr | rosuvastatin-5S-lactone [cytoplasm] <=> rosuvastatin-5S-lactone [endoplasmic_reticulum] | several | - | - | -
Beta-glucuronidase of rosuvastatin-glucuronide in hepatocytes | 2 Water + rosuvastatin-glucuronide => 2 D-Glucuronate + 2 Proton + rosuvastatin | endoplasmic_reticulum | - | - | -
Isomerization of pravastatin to 3-alpha-iso-pravastatin in hepatocytes | pravastatin => 3-alpha-iso-pravastatin | cytoplasm | - | - | -
Isomerization of pravastatin to 6-epi-pravastatin in hepatocytes | pravastatin => 6-epipravastatin | cytoplasm | - | - | -
Pravastatin efflux into lumen for excretion into feces | Adenosine Triphosphate [cytoplasm] + Water [cytoplasm] + pravastatin [cytoplasm] => Adenosine Diphosphate [cytoplasm] + Proton [cytoplasm] + Orthophosphate [cytoplasm] + pravastatin [extracellular] | several | - | Abcc2 or Abcg2 | -
Uptake of pravastatin by enterocytes via proton coupled mechanism | Proton [extracellular] + pravastatin [extracellular] <=> Proton [cytoplasm] + pravastatin [cytoplasm] | several | - | - | -
Pravastatin exit into portal blood | pravastatin [cytoplasm] <=> pravastatin [extracellular] | several | - | - | -
PVSitr | pravastatin [cytoplasm] <=> pravastatin [endoplasmic_reticulum] | several | - | - | -
Conversion of pravastatin to 3-alpha-5-beta-dihydroxy pravastatin in entercoytes | Proton + 2 Nicotinamide Adenine Dinucleotide Phosphate - Reduced + 2 Oxygen + pravastatin => 3'-alpha,5'beta-dihydroxy-pravastatin / 3'-alpha5'beta6'beta-trihydroxy pravastatin + 2 Water + 2 Nicotinamide Adenine Dinucleotide Phosphate | endoplasmic_reticulum | - | Cyp3a25 or Cyp3a13 or Cyp3a16 or Cyp3a44 or Cyp3a11 or Cyp3a59 or Cyp3a57 or Cyp3a41b | -
Oxidation of pravastatin to 3-hydroxy pravastatin in hepatocytes | Proton + Nicotinamide Adenine Dinucleotide Phosphate - Reduced + Oxygen + pravastatin => 3'-S-hydroxy-pravastatin + Water + Nicotinamide Adenine Dinucleotide Phosphate | endoplasmic_reticulum | - | Cyp3a25 or Cyp3a13 or Cyp3a16 or Cyp3a44 or Cyp3a11 or Cyp3a59 or Cyp3a57 or Cyp3a41b or Cyp4f13 or Cyp4f18 | -
Glucuronidation of pravastatin in hepatocytes | pravastatin + Uridine-5'-Diphosphate-Glucuronate => Proton + pravastatin glucuronide + Uridine Diphosphate | endoplasmic_reticulum | - | - | -
PVSGLUCitr | pravastatin glucuronide [endoplasmic_reticulum] <=> pravastatin glucuronide [cytoplasm] | several | - | - | -
Efflux of pravastatin glucuronide into bile | Adenosine Triphosphate [cytoplasm] + Water [cytoplasm] + pravastatin glucuronide [cytoplasm] => Adenosine Diphosphate [cytoplasm] + Proton [cytoplasm] + Orthophosphate [cytoplasm] + pravastatin glucuronide [extracellular] | several | - | Abcc2 or Abcg2 or Abcb11 | -
Exit of pravastatin glucuronide into hepatic vein | pravastatin glucuronide [cytoplasm] <=> pravastatin glucuronide [extracellular] | several | - | - | -
Formation of triol metabolite of pravastatin in hepatocytes | 2 Proton + 2 Nicotinamide Adenine Dinucleotide Phosphate - Reduced + 2 Oxygen + pravastatin => Hydrogen Peroxide + 2 Nicotinamide Adenine Dinucleotide Phosphate + triol metabolite of pravastatin | endoplasmic_reticulum | - | Cyp3a25 or Cyp3a13 or Cyp3a16 or Cyp3a44 or Cyp3a11 or Cyp3a59 or Cyp3a57 or Cyp3a41b | -
Oxidation of triol metabolite to 3-keto-5,6,-dihydroxy-pravastatin in hepatocytes | Proton + Nicotinamide Adenine Dinucleotide Phosphate - Reduced + Oxygen + triol metabolite of pravastatin => 3-keto-5,6,-dihydroxy-pravastatin + 2 Water + Nicotinamide Adenine Dinucleotide Phosphate | endoplasmic_reticulum | - | Cyp3a25 or Cyp3a13 or Cyp3a16 or Cyp3a44 or Cyp3a11 or Cyp3a59 or Cyp3a57 or Cyp3a41b | -
56DHPVSitr | 3-keto-5,6,-dihydroxy-pravastatin [endoplasmic_reticulum] <=> 3-keto-5,6,-dihydroxy-pravastatin [cytoplasm] | several | - | - | -
Efflux of 3-keto-5,6,-dihydroxy-pravastatin into bile | 3-keto-5,6,-dihydroxy-pravastatin [cytoplasm] + Adenosine Triphosphate [cytoplasm] + Water [cytoplasm] => 3-keto-5,6,-dihydroxy-pravastatin [extracellular] + Adenosine Diphosphate [cytoplasm] + Proton [cytoplasm] + Orthophosphate [cytoplasm] | several | - | Abcc2 or Abcg2 or Abcb11 | -
Exit of 3-keto-5,6,-dihydroxy-pravastatin into hepatic vein | 3-keto-5,6,-dihydroxy-pravastatin [cytoplasm] <=> 3-keto-5,6,-dihydroxy-pravastatin [extracellular] | several | - | - | -
TRIPVSitr | triol metabolite of pravastatin [endoplasmic_reticulum] <=> triol metabolite of pravastatin [cytoplasm] | several | - | - | -
Efflux of triol metabolite of pravastatin into bile | Adenosine Triphosphate [cytoplasm] + Water [cytoplasm] + triol metabolite of pravastatin [cytoplasm] => Adenosine Diphosphate [cytoplasm] + Proton [cytoplasm] + Orthophosphate [cytoplasm] + triol metabolite of pravastatin [extracellular] | several | - | Abcc2 or Abcg2 or Abcb11 | -
Exit of triol metabolite of pravastatin into hepatic vein | triol metabolite of pravastatin [cytoplasm] <=> triol metabolite of pravastatin [extracellular] | several | - | - | -
Efflux of pitavastatin by BCRP from the enterocytes into lumen | Adenosine Triphosphate [cytoplasm] + Water [cytoplasm] + pitavastatin [cytoplasm] => Adenosine Diphosphate [cytoplasm] + Proton [cytoplasm] + Orthophosphate [cytoplasm] + pitavastatin [extracellular] | several | - | Abcg2 | -
Efflux of pitavastatin from enterocytes into portal blood | pitavastatin [cytoplasm] <=> pitavastatin [extracellular] | several | - | - | -
PTVSTitr | pitavastatin [cytoplasm] <=> pitavastatin [endoplasmic_reticulum] | several | - | - | -
Glucuronidation of pitavastatin in hepatocytes | pitavastatin + 2 Uridine-5'-Diphosphate-Glucuronate => pitavastatin-glucuronide + 2 Uridine Diphosphate | endoplasmic_reticulum | - | Ugt1a1 or Ugt1a2 or Ugt2b35 or Ugt2b36 or Ugt1a5 or Ugt1a6a or Ugt1a7c or Ugt1a6b | -
Spontaneous conversion of glucuronide to lactone form of pitavastatin in hepatocytes | pitavastatin-glucuronide => 2 D-Glucuronate + pitavastatin-lactone | endoplasmic_reticulum | - | - | -
Hydrolysis of latone to free acid form of pitavastatin in hepatocytes | 2 Water + pitavastatin-lactone => 2 Proton + pitavastatin | endoplasmic_reticulum | - | Pon3 | -
Oxidation of pitavastatin to pitavastatin-M13 in hepatocytes | Proton + Nicotinamide Adenine Dinucleotide Phosphate - Reduced + 2 Oxygen + pitavastatin => Hydrogen Peroxide + Nicotinamide Adenine Dinucleotide Phosphate + pitavastatin-M13 | endoplasmic_reticulum | - | Cyp2c66 or Cyp2c65 or Cyp2c38 or Cyp2c29 or Cyp2c39 | -
PTVSTM13itr | pitavastatin-M13 [endoplasmic_reticulum] <=> pitavastatin-M13 [cytoplasm] | several | - | - | -
PTVSTM13te | pitavastatin-M13 [cytoplasm] <=> pitavastatin-M13 [extracellular] | several | - | - | -
Oxidation of pitavastatin to pitavastatin-M3 in hepatocytes | Oxygen + pitavastatin => 2 Water + pitavastatin-M3 | endoplasmic_reticulum | - | Cyp3a25 or Cyp3a13 or Cyp3a16 or Cyp3a44 or Cyp3a11 or Cyp3a59 or Cyp3a57 or Cyp3a41b | -
PTVSTM3itr | pitavastatin-M3 [cytoplasm] <=> pitavastatin-M3 [endoplasmic_reticulum] | several | - | - | -
PTVSTLACitr | pitavastatin-lactone [endoplasmic_reticulum] <=> pitavastatin-lactone [cytoplasm] | several | - | - | -
Exit of pravastatin-lactone into hepatic vein | pitavastatin-lactone [cytoplasm] <=> pitavastatin-lactone [extracellular] | several | - | - | -
Uptake of torasemide into hepatocytes via OAT1 | 2-Oxoglutarate [cytoplasm] + Sodium [extracellular] + Torasemide [extracellular] <=> 2-Oxoglutarate [extracellular] + Sodium [cytoplasm] + Torasemide [cytoplasm] | several | - | Slc22a6 | -
Uptake of torasemide into enterocytes via diffusion | Torasemide [extracellular] <=> Torasemide [cytoplasm] | several | - | - | -
TMDitr | Torasemide [cytoplasm] <=> Torasemide [endoplasmic_reticulum] | several | - | - | -
Tolyl methylhydroxylation of torasemide in hepatocytes | Proton + Nicotinamide Adenine Dinucleotide Phosphate - Reduced + Oxygen + Torasemide => Water + Nicotinamide Adenine Dinucleotide Phosphate + Torasemide-M1 | endoplasmic_reticulum | - | Cyp2c66 or Cyp2c65 | -
Oxidation of torasemide-M1 to M5 in hepatocytes | Oxygen + Torasemide-M1 => Water + Proton + Torasemide-M5 | endoplasmic_reticulum | - | Cyp2c66 or Cyp2c65 | -
TMDM5itr | Torasemide-M5 [cytoplasm] <=> Torasemide-M5 [endoplasmic_reticulum] | several | - | - | -
TMDM1itr | Torasemide-M1 [endoplasmic_reticulum] <=> Torasemide-M1 [cytoplasm] | several | - | - | -
Hydroxylation of torasemide to torasemide-M3 in hepatocytes | Proton + Nicotinamide Adenine Dinucleotide Phosphate - Reduced + Oxygen + Torasemide => Water + Nicotinamide Adenine Dinucleotide Phosphate + Torasemide-M3 | endoplasmic_reticulum | - | - | -
TMDM3itr | Torasemide-M3 [cytoplasm] <=> Torasemide-M3 [endoplasmic_reticulum] | several | - | - | -
Efflux of losartan by P-gp from the enterocytes into lumen | Adenosine Triphosphate [cytoplasm] + Water [cytoplasm] + Losartan [cytoplasm] => Adenosine Diphosphate [cytoplasm] + Proton [cytoplasm] + Losartan [extracellular] + Orthophosphate [cytoplasm] | several | - | Abcb1b | -
Uptake of losartan via diffusion into enterocytes | Losartan [extracellular] <=> Losartan [cytoplasm] | several | - | - | -
LSTNitr | Losartan [cytoplasm] <=> Losartan [endoplasmic_reticulum] | several | - | - | -
Oxidation of losartan to active metabolite EXP3174 (M6) in hepatocytes | Losartan + Oxygen => Water + Proton + Losartan-E3174/ losartan-M6 | endoplasmic_reticulum | - | Cyp2c66 or Cyp2c65 or Cyp3a25 or Cyp3a13 or Cyp3a16 or Cyp3a44 or Cyp3a11 or Cyp3a59 or Cyp3a57 or Cyp3a41b | -
Glucuronidation of losartan-M6 to losartan-M4 in hepatocytes | Losartan-E3174/ losartan-M6 + Uridine-5'-Diphosphate-Glucuronate => Losartan-M4 (glucuronide derivative) + Uridine Diphosphate | endoplasmic_reticulum | - | - | -
LSTNM4itr | Losartan-M4 (glucuronide derivative) [cytoplasm] <=> Losartan-M4 (glucuronide derivative) [endoplasmic_reticulum] | several | - | - | -
LST4EXPitr | Losartan-E3174/ losartan-M6 [endoplasmic_reticulum] <=> Losartan-E3174/ losartan-M6 [cytoplasm] | several | - | - | -
Formation of losartan-N1-glucuronide in hepatocytes | Losartan + Uridine-5'-Diphosphate-Glucuronate => Losartan-N1-glucuronide + Uridine Diphosphate | endoplasmic_reticulum | - | Ugt1a9 or Ugt1a10 | -
LSTN1GLUCitr | Losartan-N1-glucuronide [cytoplasm] <=> Losartan-N1-glucuronide [endoplasmic_reticulum] | several | - | - | -
Oxidation of losartan to Losartan-M1 in hepatocytes | Proton + Losartan + Nicotinamide Adenine Dinucleotide Phosphate - Reduced + Oxygen => Water + Losartan-M1 + Nicotinamide Adenine Dinucleotide Phosphate | endoplasmic_reticulum | - | Cyp2c66 or Cyp2c65 or Cyp3a25 or Cyp3a13 or Cyp3a16 or Cyp3a44 or Cyp3a11 or Cyp3a59 or Cyp3a57 or Cyp3a41b | -
LSTNM1itr | Losartan-M1 [cytoplasm] <=> Losartan-M1 [endoplasmic_reticulum] | several | - | - | -
Oxidation of losartan to Losartan-M2 in hepatocytes | Proton + Losartan + Nicotinamide Adenine Dinucleotide Phosphate - Reduced + Oxygen => Water + Losartan-M2 + Nicotinamide Adenine Dinucleotide Phosphate | endoplasmic_reticulum | - | Cyp2c66 or Cyp2c65 or Cyp3a25 or Cyp3a13 or Cyp3a16 or Cyp3a44 or Cyp3a11 or Cyp3a59 or Cyp3a57 or Cyp3a41b | -
LSTNM2itr | Losartan-M2 [cytoplasm] <=> Losartan-M2 [endoplasmic_reticulum] | several | - | - | -
Oxidation of losartan to Losartan-M5 in hepatocytes | Proton + Losartan + Nicotinamide Adenine Dinucleotide Phosphate - Reduced + Oxygen => Water + Losartan-M5 + Nicotinamide Adenine Dinucleotide Phosphate | endoplasmic_reticulum | - | Cyp2c66 or Cyp2c65 or Cyp3a25 or Cyp3a13 or Cyp3a16 or Cyp3a44 or Cyp3a11 or Cyp3a59 or Cyp3a57 or Cyp3a41b | -
LSTNM5itr | Losartan-M5 [cytoplasm] <=> Losartan-M5 [endoplasmic_reticulum] | several | - | - | -
Glucuronidation of losartan to losartan-M7/Losartan-N2-glucuronide in hepatocytes | Losartan + Uridine-5'-Diphosphate-Glucuronate => Losartan-N2-glucuronide / Losartan-M7 + Uridine Diphosphate | endoplasmic_reticulum | - | Ugt1a1 or Ugt1a2 or Ugt1a5 or Ugt1a9 or Ugt1a10 or Ugt2b35 or Ugt2b36 or Ugt2b1 | -
LSTNM7itr | Losartan-N2-glucuronide / Losartan-M7 [endoplasmic_reticulum] <=> Losartan-N2-glucuronide / Losartan-M7 [cytoplasm] | several | - | - | -
Uptake of Losartan-N2-glucuronide / Losartan-M7 into hepatocytes via diffusion | Losartan-N2-glucuronide / Losartan-M7 [extracellular] <=> Losartan-N2-glucuronide / Losartan-M7 [cytoplasm] | several | - | - | -
Efflux of Losartan-N1-glucuronide into hepatic vein | Losartan-N1-glucuronide [cytoplasm] <=> Losartan-N1-glucuronide [extracellular] | several | - | - | -
Efflux of Losartan-M1 into hepatic vein | Losartan-M1 [cytoplasm] <=> Losartan-M1 [extracellular] | several | - | - | -
Efflux of Losartan-M2 into hepatic vein | Losartan-M2 [cytoplasm] <=> Losartan-M2 [extracellular] | several | - | - | -
Efflux of Losartan-M4 (glucuronide derivative) into hepatic vein | Losartan-M4 (glucuronide derivative) [cytoplasm] <=> Losartan-M4 (glucuronide derivative) [extracellular] | several | - | - | -
Efflux of Losartan-M5 into hepatic vein | Losartan-M5 [cytoplasm] <=> Losartan-M5 [extracellular] | several | - | - | -
Efflux of N-desmethyl-rosuvastatin into bile | Adenosine Triphosphate [cytoplasm] + Water [cytoplasm] + N-desmethyl-rosuvastatin [cytoplasm] => Adenosine Diphosphate [cytoplasm] + Proton [cytoplasm] + N-desmethyl-rosuvastatin [extracellular] + Orthophosphate [cytoplasm] | several | - | Abcg2 | -
Uptake of nifedipine into enterocytes | Nifedipine [extracellular] <=> Nifedipine [cytoplasm] | several | - | - | -
Oxidation of nifepine to nitropyridine metabolite in hepatocytes | Nicotinamide Adenine Dinucleotide Phosphate + Nifedipine => Proton + Nicotinamide Adenine Dinucleotide Phosphate - Reduced + Nitropyridine metabolite of nifedipine | cytoplasm | - | - | -
Exit of nitropyridine metabolite of nifedipine into portal vein | Nitropyridine metabolite of nifedipine [cytoplasm] <=> Nitropyridine metabolite of nifedipine [extracellular] | several | - | - | -
NFDNPYitr | Nitropyridine metabolite of nifedipine [cytoplasm] <=> Nitropyridine metabolite of nifedipine [endoplasmic_reticulum] | several | - | - | -
Efflux of pitavastatin-M3 into bile | Adenosine Triphosphate [cytoplasm] + Water [cytoplasm] + pitavastatin-M3 [cytoplasm] => Adenosine Diphosphate [cytoplasm] + Proton [cytoplasm] + Orthophosphate [cytoplasm] + pitavastatin-M3 [extracellular] | several | - | Abcg2 | -
Efflux of rosuvastatin-5S-lactone into bile | Adenosine Triphosphate [cytoplasm] + Water [cytoplasm] + rosuvastatin-5S-lactone [cytoplasm] => Adenosine Diphosphate [cytoplasm] + Proton [cytoplasm] + Orthophosphate [cytoplasm] + rosuvastatin-5S-lactone [extracellular] | several | - | Abcg2 | -
Conversion of lactone to open acid form of rosuvastatin | 2 Water + rosuvastatin-5S-lactone => 2 Proton + rosuvastatin | cytoplasm | - | Pon3 | -
Formation of thiomethyl-sulphoxide-conjugate of acetaminophen in hepatocytes | Proton + Nicotinamide Adenine Dinucleotide Phosphate - Reduced + Oxygen + thiomethyl-conjugate-acetaminophen => Water + Nicotinamide Adenine Dinucleotide Phosphate + thiomethyl-sulphoxide-conjugate-acetaminophen | endoplasmic_reticulum | - | - | -
Glucuronidation of thiomethyl-sulphoxide-conjugate of acetaminophen in hepatocytes | thiomethyl-sulphoxide-conjugate-acetaminophen + Uridine-5'-Diphosphate-Glucuronate => Proton + thiomethyl-sulphoxide-acetaminophen-glucuronide + Uridine Diphosphate | endoplasmic_reticulum | - | - | -
TSACMGLUCitr | thiomethyl-sulphoxide-acetaminophen-glucuronide [cytoplasm] <=> thiomethyl-sulphoxide-acetaminophen-glucuronide [endoplasmic_reticulum] | several | - | - | -
THSACMPitr | thiomethyl-sulphoxide-conjugate-acetaminophen [endoplasmic_reticulum] <=> thiomethyl-sulphoxide-conjugate-acetaminophen [cytoplasm] | several | - | - | -
Sulphation of thiomethyl-sulphoxide-conjugate of acetaminophen in hepatocytes | 3'-Phosphoadenylyl Sulfate + thiomethyl-sulphoxide-conjugate-acetaminophen => Proton + Adenosine 3,5-Bismonophosphate + thiomethyl-sulphoxide-acetaminophen-sulphate | cytoplasm | - | - | -
Efflux of thiomethyl-sulphoxide-acetaminophen-sulphate into hepatic vein | Adenosine Triphosphate [cytoplasm] + Water [cytoplasm] + thiomethyl-sulphoxide-acetaminophen-sulphate [cytoplasm] => Adenosine Diphosphate [cytoplasm] + Proton [cytoplasm] + Orthophosphate [cytoplasm] + thiomethyl-sulphoxide-acetaminophen-sulphate [extracellular] | several | - | - | -
Efflux of thiomethyl-sulphoxide-acetaminophen-glucuronide into hepatic vein | Adenosine Triphosphate [cytoplasm] + Water [cytoplasm] + thiomethyl-sulphoxide-acetaminophen-glucuronide [cytoplasm] => Adenosine Diphosphate [cytoplasm] + Proton [cytoplasm] + Orthophosphate [cytoplasm] + thiomethyl-sulphoxide-acetaminophen-glucuronide [extracellular] | several | - | - | -
3HPVSCOAitm | 3'-S-hydroxy-pravastatin-CoA [mitochondrion] <=> 3'-S-hydroxy-pravastatin-CoA [cytoplasm] | several | - | - | -
3HPVSCOAitx | 3'-S-hydroxy-pravastatin-CoA [cytoplasm] <=> 3'-S-hydroxy-pravastatin-CoA [peroxisome] | several | - | - | -
3HPVSTETCOAitm | 3'-S-hydroxy-pravastatin-tetranor-CoA [mitochondrion] <=> 3'-S-hydroxy-pravastatin-tetranor-CoA [cytoplasm] | several | - | - | -
3HPVSTETCOAitx | 3'-S-hydroxy-pravastatin-tetranor-CoA [peroxisome] <=> 3'-S-hydroxy-pravastatin-tetranor-CoA [cytoplasm] | several | - | - | -
3OHACMPitr | 3-hydroxy-acetaminophen [cytoplasm] <=> 3-hydroxy-acetaminophen [endoplasmic_reticulum] | several | - | - | -
AM1ACCSitr | AM1Ac (cyclosporine) [cytoplasm] <=> AM1Ac (cyclosporine) [endoplasmic_reticulum] | several | - | - | -
AM1CGLCitr | AM1c-glucuronide (cyclosporine) [cytoplasm] <=> AM1c-glucuronide (cyclosporine) [endoplasmic_reticulum] | several | - | - | -
FVSTETitr | des-isopropyl-dihydro-fluvastatin-tetranor [cytoplasm] <=> des-isopropyl-dihydro-fluvastatin-tetranor [endoplasmic_reticulum] | several | - | - | -
Glucuronidation of des-isopropyl-dihydro-fluvastatin-tetranor | des-isopropyl-dihydro-fluvastatin-tetranor + Uridine-5'-Diphosphate-Glucuronate => des-isopropyl-dihydro-fluvastatin-tetranor-glucuronide + Proton + Uridine Diphosphate | endoplasmic_reticulum | - | - | -
FVSTETGLUitr | des-isopropyl-dihydro-fluvastatin-tetranor-glucuronide [cytoplasm] <=> des-isopropyl-dihydro-fluvastatin-tetranor-glucuronide [endoplasmic_reticulum] | several | - | - | -
PROFVSCOAitx | des-isoproylpropionic-acid-fluvastatin-CoA [peroxisome] <=> des-isoproylpropionic-acid-fluvastatin-CoA [cytoplasm] | several | - | - | -
TMACMPitr | thiomethyl-conjugate-acetaminophen [endoplasmic_reticulum] <=> thiomethyl-conjugate-acetaminophen [cytoplasm] | several | - | - | -
Sulphation of thiomethyl-acetaminophen conjugate in hepatocytes | 3'-Phosphoadenylyl Sulfate + thiomethyl-conjugate-acetaminophen => Proton + Adenosine 3,5-Bismonophosphate + sulphate-conjugate of thiomethyl-acetaminophen | cytoplasm | - | - | -
Efflux of sulphate-thiomethyl-acetaminophen conjugate into hepatic vein | Adenosine Triphosphate [cytoplasm] + Water [cytoplasm] + sulphate-conjugate of thiomethyl-acetaminophen [cytoplasm] => Adenosine Diphosphate [cytoplasm] + Proton [cytoplasm] + Orthophosphate [cytoplasm] + sulphate-conjugate of thiomethyl-acetaminophen [extracellular] | several | - | - | -
CYSACMPitr | cysteine-conjugate-acetaminophen [endoplasmic_reticulum] <=> cysteine-conjugate-acetaminophen [cytoplasm] | several | - | - | -
Acetylation of cysteine-conjugate-acetaminophen in hepatocytes | Acetyl Coenzyme A + cysteine-conjugate-acetaminophen => Coenzyme A + Proton + acetaminophen-mercapturate-conjugate/N-acetyl-cysteine-acetaminophen | cytoplasm | - | - | -
Efflux of acetaminophen-mercapturate-conjugate from enterocytes into portal blood | Adenosine Triphosphate [cytoplasm] + Water [cytoplasm] + acetaminophen-mercapturate-conjugate/N-acetyl-cysteine-acetaminophen [cytoplasm] => Adenosine Diphosphate [cytoplasm] + Proton [cytoplasm] + acetaminophen-mercapturate-conjugate/N-acetyl-cysteine-acetaminophen [extracellular] + Orthophosphate [cytoplasm] | several | - | Abcc3 | -
Uptake of acetaminophen-mercapturate-conjugate by the hepatocytes | Adenosine Triphosphate [cytoplasm] + Water [cytoplasm] + acetaminophen-mercapturate-conjugate/N-acetyl-cysteine-acetaminophen [extracellular] => Adenosine Diphosphate [cytoplasm] + Proton [cytoplasm] + acetaminophen-mercapturate-conjugate/N-acetyl-cysteine-acetaminophen [cytoplasm] + Orthophosphate [cytoplasm] | several | - | Abcc3 | -
Efflux of cysteine-conjugate-acetaminophen into hepatic vein | Adenosine Triphosphate [cytoplasm] + cysteine-conjugate-acetaminophen [cytoplasm] + Water [cytoplasm] => Adenosine Diphosphate [cytoplasm] + cysteine-conjugate-acetaminophen [extracellular] + Proton [cytoplasm] + Orthophosphate [cytoplasm] | several | - | - | -